A KEGG organism pathway
Organism: Staphylococcus aureus subsp. aureus 6850 (MSSA) (Prokaryotes > Bacteria > Bacilli > Staphylococcus)
Derived from the reference map by orthology, which does not show that the pathway is active here.

[Reactions]
* Anthraniloyl-CoA => 2-Methylquinolin-4-ol. Anthraniloyl-CoA + 2 Malonyl-CoA <=> 2-Methylquinolin-4-ol + 3 CO2 + 3 CoA (R12049, EC 2.3.1.-). Catalysed by acyl carrier protein: acpP (RSAU_001114).
* O-Phospho-L-serine => N-[(2S)-2-Amino-2-carboxyethyl]-L-glutamate. O-Phospho-L-serine + L-Glutamate <=> N-[(2S)-2-Amino-2-carboxyethyl]-L-glutamate + Orthophosphate (R11705, EC 2.5.1.140). Catalysed by N-(2-amino-2-carboxyethyl)-L-glutamate synthase: RSAU_000070.
* N-[(2S)-2-Amino-2-carboxyethyl]-L-glutamate => L-2,3-Diaminopropanoate. N-[(2S)-2-Amino-2-carboxyethyl]-L-glutamate + NAD+ + H2O <=> 2-Oxoglutarate + L-2,3-Diaminopropanoate + NADH + H+ (R11655, EC 1.5.1.51). Catalysed by N-[(2S)-2-amino-2-carboxyethyl]-L-glutamate dehydrogenase: RSAU_000071.

This pathway is Biosynthesis of various antibiotics - Staphylococcus aureus subsp. aureus 6850 (MSSA).
KEGG pathway saue00998
Class: Metabolism > Biosynthesis of other secondary metabolites
